Arachidonic acid metabolism in Geobacillus sp. (strain WCH70)
Subsystem of Path2Models BMID000000141099, a genome-scale metabolic model of Geobacillus sp. (strain WCH70). It holds 4 reactions and 4 genes.
The model assigns no subsystems; reactions are grouped by the KEGG pathway of their KEGG reaction, so a group may be only a fragment of its pathway. Arrows are two-way because the pipeline did not curate directions.

reaction | equation | compartment | EC | gene rule | PMID
Glutathione: 15-HPETE oxidoreductase | 15(S)-HPETE(1-) + 2 glutathione <=> glutathione disulfide(2-) + H2O + 15(S)-HETE(1-) | intracellular | 1.11.1.9 | GWCH70_1570 | -
Glutathione: 5-HPETE oxidoreductase | 2 glutathione + 5(S)-HPTE <=> glutathione disulfide(2-) + H2O + 5-hydroxy-6E,8Z,11Z,14Z-icosatetraenoate | intracellular | 1.11.1.9 | GWCH70_1570 | -
(5-Glutamyl)-peptide:amino-acid 5-glutamyltransferase | H(+) + an L-amino acid + leukotriene C4 <=> 5-L-glutamyl amino acid + leukotriene D4 | intracellular | 2.3.2.2 | GWCH70_3285 or MetaCyc_GH2C_3399_MONOMER | -
R05055 | H2O + leukotriene D4 <=> leukotriene E4(1-) + glycine | intracellular | 2.3.2.-, 2.3.2.2, 3.4.13.19, 3.4.14.6 | MetaCyc_GH2C_1278_MONOMER | -

Genes: GWCH70_1570, GWCH70_3285, MetaCyc_GH2C_3399_MONOMER, MetaCyc_GH2C_1278_MONOMER